A KEGG organism pathway
Organism: Methanocaldococcus lauensis SG7 (Prokaryotes > Archaea > Methanobacteriota > Methanocaldococcus)
The steps and any description are KEGG's general ones. This genome's genes are matched to them by orthology.

[Reaction sequence 1 (genes listed for only part of it)]
Step 1: Sulfate <=> Adenylyl sulfate. ATP + Sulfate <=> Diphosphate + Adenylyl sulfate (R00529, EC 2.7.7.4). Catalysed by sulfate adenylyltransferase: sat (MLAUSG7_1579).
Step 2: Adenylyl sulfate => 3'-Phosphoadenylyl sulfate. ATP + Adenylyl sulfate <=> ADP + 3'-Phosphoadenylyl sulfate (R00509, EC 2.7.1.25). Catalysed by adenylylsulfate kinase: cysC (MLAUSG7_1581).
Step 3: 3'-Phosphoadenylyl sulfate => Sulfite. Thioredoxin + 3'-Phosphoadenylyl sulfate <=> Thioredoxin disulfide + Sulfite + Adenosine 3',5'-bisphosphate (R02021, EC 1.8.4.8). Catalysed by phosphoadenosine phosphosulfate reductase: MLAUSG7_1473.
Step 4: Sulfite <=> Hydrogen sulfide. Reaction R00858 or R00859. No gene is listed for this step.

[Other genes on the map]
MLAUSG7_1047: ABC-type nitrate/sulfonate/bicarbonate transport system, periplasmic components [K15553]
MLAUSG7_0708: Binding-protein-dependent transport systems inner membrane component [K15554]
MLAUSG7_0707: Nitrate transporter protein CmpC [K15555; EC 7.6.2.14]

Name of this pathway: Sulfur metabolism - Methanocaldococcus lauensis SG7
KEGG pathway mesg00920
Class: Metabolism > Energy metabolism
